A KEGG organism pathway
Organism: Halomonas profundus (Prokaryotes > Bacteria > other Gammaproteobacteria > Halomonas) (part 2 of 2)
The steps and any description are KEGG's general ones. This genome's genes are matched to them by orthology.

[Reaction sequence 17]
(5) Precorrin 4 => Precorrin 5. S-Adenosyl-L-methionine + Precorrin 4 <=> S-Adenosyl-L-homocysteine + Precorrin 5 (R05181, EC 2.1.1.133). Catalysed by precorrin-4/cobalt-precorrin-4 C11-methyltransferase: cobM (LMS44_13435).
(6) Precorrin 5 => Precorrin 6X. Precorrin 6X + Acetate + S-Adenosyl-L-homocysteine <=> Precorrin 5 + S-Adenosyl-L-methionine + H2O (R05219, EC 2.1.1.152). Catalysed by precorrin-6A synthase: cobF (LMS44_13430).
(7) Precorrin 6X => Precorrin 6Y. Precorrin 6Y + NADP+ <=> Precorrin 6X + NADPH + H+ (R05150, EC 1.3.1.54). Catalysed by precorrin-6A/cobalt-precorrin-6A reductase: LMS44_13450.
(8) Precorrin 6Y => Precorrin 8X. 2 S-Adenosyl-L-methionine + Precorrin 6Y <=> 2 S-Adenosyl-L-homocysteine + Precorrin 8X + CO2 (R05149, EC 2.1.1.132). Catalysed by precorrin-6B C5,15-methyltransferase / cobalt-precorrin-6B C5,C15-methyltransferase: cbiE (LMS44_13445).
(9) Precorrin 8X <=> Hydrogenobyrinate (R05177, EC 5.4.99.61). Catalysed by precorrin-8X/cobalt-precorrin-8 methylmutase: LMS44_13465.
(10) Hydrogenobyrinate => Hydrogenobyrinate a,c diamide. Hydrogenobyrinate + 2 L-Glutamine + 2 ATP + 2 H2O <=> Hydrogenobyrinate a,c diamide + 2 Orthophosphate + 2 L-Glutamate + 2 ADP (R05224, EC 6.3.5.9). Catalysed by cobyrinic acid a,c-diamide synthase: LMS44_13485.
(11) Hydrogenobyrinate a,c diamide => Cob(II)yrinate a,c diamide. Hydrogenobyrinate a,c diamide + Cobalt ion + ATP + H2O <=> Cob(II)yrinate a,c diamide + Orthophosphate + ADP + H+ (R05227, EC 6.6.1.2). Catalysed by cobaltochelatase CobN: cobN (LMS44_13475).

[Reaction sequence 18 (genes listed for only part of it)]
(1) Uroporphyrinogen III => Precorrin 2. Reaction R03194 (cobA, LMS44_22815), as in step 6 of reaction sequence 6.
(2) Precorrin 2 => Sirohydrochlorin. Reaction R03947 (cobA), as in step 7 of reaction sequence 6.
(3) Sirohydrochlorin => Cobalt-sirohydrochlorin. Reaction R05807. No gene is listed for this step.
(4) Cobalt-sirohydrochlorin => Cobalt-factor III. Cobalt-sirohydrochlorin + S-Adenosyl-L-methionine <=> Cobalt-factor III + S-Adenosyl-L-homocysteine (R05808, EC 2.1.1.151). Catalysed by precorrin-2/cobalt-factor-2 C20-methyltransferase: cobI.
(5) Cobalt-factor III => Cobalt-precorrin 4. S-Adenosyl-L-methionine + Cobalt-factor III + Reduced acceptor <=> S-Adenosyl-L-homocysteine + Cobalt-precorrin 4 + Acceptor (R11580, EC 2.1.1.272). Catalysed by precorrin-3B C17-methyltransferase / cobalt-factor III methyltransferase: cobJ.
(6) Cobalt-precorrin 4 => Cobalt-precorrin 5A. Cobalt-precorrin 4 + S-Adenosyl-L-methionine <=> Cobalt-precorrin 5A + S-Adenosyl-L-homocysteine (R05810, EC 2.1.1.271). Catalysed by precorrin-4/cobalt-precorrin-4 C11-methyltransferase: cobM.
(7) Cobalt-precorrin 5A => Cobalt-precorrin 5B. Cobalt-precorrin 5A + H2O <=> Cobalt-precorrin 5B + Acetaldehyde (R07772, EC 3.7.1.12). Catalysed by cobalt-precorrin 5A hydrolase: LMS44_13440.
(8) Cobalt-precorrin 5B => Cobalt-precorrin 6. Reaction R07773. No gene is listed for this step.
(9) Cobalt-precorrin 6 => Cobalt-dihydro-precorrin 6. Cobalt-precorrin 6 + NADH + H+ <=> Cobalt-dihydro-precorrin 6 + NAD+ (R05812, EC 1.3.1.106). Catalysed by precorrin-6A/cobalt-precorrin-6A reductase: LMS44_13450.
(10) Cobalt-dihydro-precorrin 6 => Cobalt-precorrin 7. Cobalt-dihydro-precorrin 6 + S-Adenosyl-L-methionine <=> Cobalt-precorrin 7 + S-Adenosyl-L-homocysteine + CO2 (R07774, EC 2.1.1.196). Catalysed by precorrin-6B C5,15-methyltransferase / cobalt-precorrin-6B C5,C15-methyltransferase: cbiE.
(11) Cobalt-precorrin 7 => Cobalt-precorrin 8. Cobalt-precorrin 7 + S-Adenosyl-L-methionine <=> Cobalt-precorrin 8 + S-Adenosyl-L-homocysteine (R07775, EC 2.1.1.289). Catalysed by precorrin-6B C5,15-methyltransferase / cobalt-precorrin-6B C5,C15-methyltransferase: cbiE.
(12) Cobalt-precorrin 8 <=> Cobyrinate (R05814, EC 5.4.99.60). Catalysed by precorrin-8X/cobalt-precorrin-8 methylmutase: LMS44_13465.
(13) Cobyrinate => Cob(II)yrinate a,c diamide. Cobyrinate + 2 L-Glutamine + 2 ATP + 2 H2O <=> Cob(II)yrinate a,c diamide + 2 L-Glutamate + 2 ADP + 2 Orthophosphate (R05815, EC 6.3.5.11). Catalysed by cobyrinic acid a,c-diamide synthase: LMS44_13485.

[Reaction sequence 19 (genes listed for only part of it)]
(1) Malonyl-[acyl-carrier protein] => Malonyl-[acp] methyl ester. S-Adenosyl-L-methionine + Malonyl-[acyl-carrier protein] <=> S-Adenosyl-L-homocysteine + Malonyl-[acp] methyl ester (R09543, EC 2.1.1.197). Catalysed by malonyl-CoA O-methyltransferase: bioC (LMS44_02875).
(2) Malonyl-[acp] methyl ester => 3-Ketoglutaryl-[acp] methyl ester. Malonyl-[acp] methyl ester + Malonyl-[acyl-carrier protein] <=> 3-Ketoglutaryl-[acp] methyl ester + CO2 + Acyl-carrier protein (R10115, EC 2.3.1.179, 2.3.1.41). Catalysed by 3-oxoacyl-[acyl-carrier-protein] synthase I: fabB (LMS44_00735); 3-oxoacyl-[acyl-carrier-protein] synthase II: fabF (LMS44_08980).
(3) 3-Ketoglutaryl-[acp] methyl ester => 3-Hydroxyglutaryl-[acp] methyl ester. 3-Ketoglutaryl-[acp] methyl ester + NADPH + H+ <=> 3-Hydroxyglutaryl-[acp] methyl ester + NADP+ (R10116, EC 1.1.1.100). Catalysed by 3-oxoacyl-[acyl-carrier protein] reductase: fabG (LMS44_08970), LMS44_10050, LMS44_19270, LMS44_21425, LMS44_23070.
(4) 3-Hydroxyglutaryl-[acp] methyl ester => Enoylglutaryl-[acp] methyl ester. 3-Hydroxyglutaryl-[acp] methyl ester <=> Enoylglutaryl-[acp] methyl ester + H2O (R10117, EC 4.2.1.59). Catalysed by 3-hydroxyacyl-[acyl-carrier-protein] dehydratase: fabZ (LMS44_02430).
(5) Enoylglutaryl-[acp] methyl ester => Glutaryl-[acp] methyl ester. Reaction R10118. No gene is listed for this step.
(6) Glutaryl-[acp] methyl ester => 3-Ketopimeloyl-[acp] methyl ester. Glutaryl-[acp] methyl ester + Malonyl-[acyl-carrier protein] <=> 3-Ketopimeloyl-[acp] methyl ester + CO2 + Acyl-carrier protein (R10119, EC 2.3.1.179, 2.3.1.41). Catalysed by 3-oxoacyl-[acyl-carrier-protein] synthase I: fabB; 3-oxoacyl-[acyl-carrier-protein] synthase II: fabF.
(7) 3-Ketopimeloyl-[acp] methyl ester => 3-Hydroxypimeloyl-[acp] methyl ester. 3-Ketopimeloyl-[acp] methyl ester + NADPH + H+ <=> 3-Hydroxypimeloyl-[acp] methyl ester + NADP+ (R10120, EC 1.1.1.100). Catalysed by 3-oxoacyl-[acyl-carrier protein] reductase: fabG, LMS44_10050, LMS44_19270, LMS44_21425, LMS44_23070.
(8) 3-Hydroxypimeloyl-[acp] methyl ester => Enoylpimeloyl-[acp] methyl ester. 3-Hydroxypimeloyl-[acp] methyl ester <=> Enoylpimeloyl-[acp] methyl ester + H2O (R10121, EC 4.2.1.59). Catalysed by 3-hydroxyacyl-[acyl-carrier-protein] dehydratase: fabZ.
(9) Enoylpimeloyl-[acp] methyl ester => Pimeloyl-[acyl-carrier protein] methyl ester. Reaction R10122. No gene is listed for this step.
(10) Pimeloyl-[acyl-carrier protein] methyl ester => Pimeloyl-[acyl-carrier protein]. Pimeloyl-[acyl-carrier protein] methyl ester + H2O <=> Pimeloyl-[acyl-carrier protein] + Methanol (R09725, EC 3.1.1.85). Catalysed by pimeloyl-[acyl-carrier protein] methyl ester esterase: LMS44_02880.

[Reaction sequence 20]
(1) Chorismate <=> 4-Hydroxybenzoate. Reaction R01302 (LMS44_23490), as in step 1 of reaction sequence 4.
(2) 4-Hydroxybenzoate + all-trans-Polyprenyl diphosphate => 4-Hydroxy-3-polyprenylbenzoate. Reaction R05000 (ubiA), as in step 2 of reaction sequence 4.
(3) 4-Hydroxy-3-polyprenylbenzoate => 2-Polyprenylphenol. Reaction R04985 (ubiD, LMS44_13020), as in step 3 of reaction sequence 4.
(4) 2-Polyprenylphenol => 2-Polyprenyl-6-hydroxyphenol. 2-Polyprenylphenol + Prephenate + Acceptor <=> 2-Polyprenyl-6-hydroxyphenol + Phenylpyruvate + CO2 + Reduced acceptor (R13439, EC 1.97.1.15). Catalysed by 2-(all-trans-polyprenyl)phenol 6-hydroxylase (prephenate) UbiU: LMS44_10925; 2-(all-trans-polyprenyl)phenol 6-hydroxylase (prephenate) UbiV: LMS44_10920.
(5) 2-Polyprenyl-6-hydroxyphenol => 2-Polyprenyl-6-methoxyphenol. Reaction R08769 (ubiG), as in step 5 of reaction sequence 4.
(6) 2-Polyprenyl-6-methoxyphenol => 2-Methoxy-6-all-trans-polyprenyl-1,4-benzoquinol. 2-Polyprenyl-6-methoxyphenol + Prephenate + Acceptor <=> 2-Methoxy-6-all-trans-polyprenyl-1,4-benzoquinol + Phenylpyruvate + CO2 + Reduced acceptor (R13440, EC 1.97.1.15). Catalysed by 2-(all-trans-polyprenyl)phenol 6-hydroxylase (prephenate) UbiU: LMS44_10925; 2-(all-trans-polyprenyl)phenol 6-hydroxylase (prephenate) UbiV: LMS44_10920.
(7) 2-Methoxy-6-all-trans-polyprenyl-1,4-benzoquinol => 5-Methoxy-2-methyl-3-(all-trans-polyprenyl)benzene-1,4-diol. Reaction R09737 (ubiE), as in step 7 of reaction sequence 4.
(8) 5-Methoxy-2-methyl-3-(all-trans-polyprenyl)benzene-1,4-diol => 3-Demethylubiquinol. 5-Methoxy-2-methyl-3-(all-trans-polyprenyl)benzene-1,4-diol + Prephenate + Acceptor <=> 3-Demethylubiquinol + Phenylpyruvate + CO2 + Reduced acceptor (R13441, EC 1.97.1.15). Catalysed by 2-(all-trans-polyprenyl)phenol 6-hydroxylase (prephenate) UbiU: LMS44_10925; 2-(all-trans-polyprenyl)phenol 6-hydroxylase (prephenate) UbiV: LMS44_10920.
(9) 3-Demethylubiquinol => Ubiquinol. Reaction R12657 (ubiG), as in step 9 of reaction sequence 4.

[Reaction sequence 21 (genes listed for only part of it)]
(1) GTP => 2,5-Diamino-6-(5-phospho-D-ribosylamino)pyrimidin-4(3H)-one. Reaction R00425 (ribA, LMS44_07170), as in step 1 of reaction sequence 2.
(2) 2,5-Diamino-6-(5-phospho-D-ribosylamino)pyrimidin-4(3H)-one => Dihydroneopterin phosphate. Reaction R11072. No gene is listed for this step.
(3) Dihydroneopterin phosphate => 7,8-Dihydroneopterin. Reaction R04621. No gene is listed for this step.
(4) 7,8-Dihydroneopterin => 6-(Hydroxymethyl)-7,8-dihydropterin. 7,8-Dihydroneopterin <=> Glycolaldehyde + 6-(Hydroxymethyl)-7,8-dihydropterin (R03504, EC 4.1.2.25). Catalysed by 7,8-dihydroneopterin aldolase/epimerase/oxygenase: folB (LMS44_16665).
(5) 6-(Hydroxymethyl)-7,8-dihydropterin => 6-Hydroxymethyl-7,8-dihydropterin diphosphate. ATP + 6-(Hydroxymethyl)-7,8-dihydropterin <=> AMP + 6-Hydroxymethyl-7,8-dihydropterin diphosphate (R03503, EC 2.7.6.3). Catalysed by 2-amino-4-hydroxy-6-hydroxymethyldihydropteridine diphosphokinase: folK (LMS44_01880), folK (LMS44_16670), folK (LMS44_22185).
(6) From the product of step 4: 6-(Hydroxymethyl)-7,8-dihydropterin => Dihydropteroate. 6-(Hydroxymethyl)-7,8-dihydropterin + 4-Aminobenzoate <=> Dihydropteroate + H2O (R03066, EC 2.5.1.15). Catalysed by dihydropteroate synthase: folP (LMS44_01765).
(7) From the product of step 5: 6-Hydroxymethyl-7,8-dihydropterin diphosphate => Dihydropteroate. 6-Hydroxymethyl-7,8-dihydropterin diphosphate + 4-Aminobenzoate <=> Diphosphate + Dihydropteroate (R03067, EC 2.5.1.15). Catalysed by dihydropteroate synthase: folP.
(8) Dihydropteroate => Dihydrofolate. ATP + Dihydropteroate + L-Glutamate <=> ADP + Orthophosphate + Dihydrofolate (R02237, EC 6.3.2.12, 6.3.2.17). Catalysed by dihydrofolate synthase / folylpolyglutamate synthase: folC (LMS44_12625).
(9) Dihydrofolate <=> Tetrahydrofolate. Tetrahydrofolate + NAD+ <=> Dihydrofolate + NADH + H+ (R00936, EC 1.5.1.3). Catalysed by dihydrofolate reductase: LMS44_07440. Alternatively: Tetrahydrofolate + NADP+ <=> Dihydrofolate + NADPH + H+ (R00939, EC 1.5.1.3). Catalysed by dihydrofolate reductase: LMS44_07440.

[Reaction sequence 22]
(1) L-Glutamine => Carbamoyl phosphate. 2 ATP + L-Glutamine + HCO3- + H2O <=> 2 ADP + Orthophosphate + L-Glutamate + Carbamoyl phosphate (R00575, EC 6.3.5.5). Catalysed by carbamoyl-phosphate synthase large subunit: carB (LMS44_01740); carbamoyl-phosphate synthase small subunit: carA (LMS44_01735).
(2) Carbamoyl phosphate => N-Carbamoyl-L-aspartate. Carbamoyl phosphate + L-Aspartate <=> Orthophosphate + N-Carbamoyl-L-aspartate (R01397, EC 2.1.3.2). Catalysed by aspartate carbamoyltransferase catalytic subunit: LMS44_00210.
(3) N-Carbamoyl-L-aspartate => (S)-Dihydroorotate. (S)-Dihydroorotate + H2O <=> N-Carbamoyl-L-aspartate (R01993, EC 3.5.2.3). Catalysed by dihydroorotase: pyrC (LMS44_11085).
(4) (S)-Dihydroorotate => Orotate. (S)-Dihydroorotate + Quinone <=> Orotate + Hydroquinone (R01868, EC 1.3.5.2). Catalysed by dihydroorotate dehydrogenase: LMS44_06690.
(5) Orotate + 5-Phospho-alpha-D-ribose 1-diphosphate => Orotidine 5'-phosphate. Orotidine 5'-phosphate + Diphosphate <=> Orotate + 5-Phospho-alpha-D-ribose 1-diphosphate (R01870, EC 2.4.2.10). Catalysed by orotate phosphoribosyltransferase: pyrE (LMS44_23675).
(6) Orotidine 5'-phosphate => UMP. Orotidine 5'-phosphate <=> UMP + CO2 (R00965, EC 4.1.1.23). Catalysed by orotidine-5'-phosphate decarboxylase: pyrF (LMS44_14420).

[Reaction sequence 23 (genes listed for only part of it)]
(1) Sulfur-carrier protein => Adenylyl-[sulfur-carrier protein]. Reaction R07459. No gene is listed for this step.
(2) Adenylyl-[sulfur-carrier protein] => Thiocarboxy-[sulfur-carrier protein]. Reaction R07461. No gene is listed for this step.
(3) New starting compound: Glycine => Iminoglycine. Glycine + Oxygen <=> Iminoglycine + Hydrogen peroxide (R07463, EC 1.4.3.19). Catalysed by glycine oxidase: thiO (LMS44_18620).
(4) 1-Deoxy-D-xylulose 5-phosphate + Iminoglycine + Thiocarboxy-[sulfur-carrier protein] => 2-[(2R,5Z)-2-Carboxy-4-methylthiazol-5(2H)-ylidene]ethyl phosphate. 1-Deoxy-D-xylulose 5-phosphate + Iminoglycine + Thiocarboxy-[sulfur-carrier protein] <=> 2-[(2R,5Z)-2-Carboxy-4-methylthiazol-5(2H)-ylidene]ethyl phosphate + Sulfur-carrier protein + 2 H2O (R10247, EC 2.8.1.10). Catalysed by thiazole synthase: LMS44_22605.
(5) 2-[(2R,5Z)-2-Carboxy-4-methylthiazol-5(2H)-ylidene]ethyl phosphate => 2-(2-Carboxy-4-methylthiazol-5-yl)ethyl phosphate. Reaction R09977. No gene is listed for this step.
(6) New starting compound: Aminoimidazole ribotide => 4-Amino-2-methyl-5-(phosphooxymethyl)pyrimidine. Aminoimidazole ribotide + S-Adenosyl-L-methionine <=> 4-Amino-2-methyl-5-(phosphooxymethyl)pyrimidine + 5'-Deoxyadenosine + L-Methionine + Formate + CO (R03472, EC 4.1.99.17). Catalysed by phosphomethylpyrimidine synthase: thiC (LMS44_05585).
(7) 4-Amino-2-methyl-5-(phosphooxymethyl)pyrimidine => 4-Amino-5-hydroxymethyl-2-methylpyrimidine diphosphate. ATP + 4-Amino-2-methyl-5-(phosphooxymethyl)pyrimidine <=> ADP + 4-Amino-5-hydroxymethyl-2-methylpyrimidine diphosphate (R04509, EC 2.7.4.7). Catalysed by hydroxymethylpyrimidine/phosphomethylpyrimidine kinase: thiD (LMS44_22725), LMS44_23850.
(8) 4-Amino-5-hydroxymethyl-2-methylpyrimidine diphosphate + 2-(2-Carboxy-4-methylthiazol-5-yl)ethyl phosphate => Thiamin monophosphate. 4-Amino-5-hydroxymethyl-2-methylpyrimidine diphosphate + 2-(2-Carboxy-4-methylthiazol-5-yl)ethyl phosphate <=> Thiamin monophosphate + Diphosphate + CO2 (R10712, EC 2.5.1.3). Catalysed by thiamine-phosphate pyrophosphorylase: thiE (LMS44_01110).
(9) Thiamin monophosphate => Thiamin diphosphate. ATP + Thiamin monophosphate <=> ADP + Thiamin diphosphate (R00617, EC 2.7.4.16). Catalysed by thiamine-monophosphate kinase: thiL (LMS44_07185).

[Reaction sequence 24 (genes listed for only part of it)]
(1) L-Tryptophan => L-Formylkynurenine. L-Tryptophan + Oxygen <=> L-Formylkynurenine (R00678, EC 1.13.11.11). Catalysed by tryptophan 2,3-dioxygenase: kynA (LMS44_09665).
(2) L-Formylkynurenine => L-Kynurenine. Reaction R01959. No gene is listed for this step.
(3) L-Kynurenine => 3-Hydroxy-L-kynurenine. Reaction R01960. No gene is listed for this step.
(4) 3-Hydroxy-L-kynurenine => 3-Hydroxyanthranilate. 3-Hydroxy-L-kynurenine + H2O <=> 3-Hydroxyanthranilate + L-Alanine (R02668, EC 3.7.1.3). Catalysed by kynureninase: kynU (LMS44_09660).
(5) 3-Hydroxyanthranilate => 2-Amino-3-carboxymuconate semialdehyde. Reaction R02665. No gene is listed for this step.
(6) 2-Amino-3-carboxymuconate semialdehyde => Quinolinate. Quinolinate + H2O <=> 2-Amino-3-carboxymuconate semialdehyde (R04293). Non-enzymatic.
(7) Quinolinate => Nicotinate D-ribonucleotide. Reaction R03348 (nadC), as in step 3 of reaction sequence 9.
(8) Nicotinate D-ribonucleotide => Deamino-NAD+. Reaction R03005 (nadD), as in step 4 of reaction sequence 9.
(9) Deamino-NAD+ => NAD+. Reaction R00257 (LMS44_18610), as in step 5 of reaction sequence 9.

[Reaction sequence 25 (genes listed for only part of it)]
(1) D-Glucose 1-phosphate => UDP-glucose. UTP + D-Glucose 1-phosphate <=> Diphosphate + UDP-glucose (R00289, EC 2.7.7.9). Catalysed by UTP--glucose-1-phosphate uridylyltransferase: galU (LMS44_11295).
(2) UDP-glucose => UDP-glucuronate. UDP-glucose + H2O + 2 NAD+ <=> UDP-glucuronate + 2 NADH + 2 H+ (R00286, EC 1.1.1.22). Catalysed by UDPglucose 6-dehydrogenase: LMS44_07675, LMS44_09955, LMS44_11300, LMS44_18935.
(3) UDP-glucuronate => beta-D-Glucuronoside. Reaction R01383. No gene is listed for this step.
(4) beta-D-Glucuronoside => D-Glucuronate. H2O + beta-D-Glucuronoside <=> D-Glucuronate + Alcohol (R01478, EC 3.2.1.31). Catalysed by beta-glucuronidase: LMS44_04900.
(5) D-Glucuronate => L-Gulonate. Reaction R01481. No gene is listed for this step.
(6) L-Gulonate => L-Gulono-1,4-lactone. L-Gulono-1,4-lactone + H2O <=> L-Gulonate (R02933, EC 3.1.1.17). Catalysed by gluconolactonase: LMS44_15155, LMS44_21360, LMS44_21655.
(7) L-Gulono-1,4-lactone => Ascorbate. Reaction R03184 then R00647 or R10053. No gene is listed for this step.

[Reaction sequence 26 (genes listed for only part of it)]
(1) Tetrahydrofolate => 5,10-Methylenetetrahydrofolate. 5,10-Methylenetetrahydrofolate + Glycine + H2O <=> Tetrahydrofolate + L-Serine (R00945, EC 2.1.2.1). Catalysed by glycine hydroxymethyltransferase: LMS44_06930, LMS44_21000.
(2) 5,10-Methylenetetrahydrofolate <=> 5,10-Methenyltetrahydrofolate. 5,10-Methylenetetrahydrofolate + NADP+ <=> 5,10-Methenyltetrahydrofolate + NADPH (R01220, EC 1.5.1.5). Catalysed by methylenetetrahydrofolate dehydrogenase (NADP+) / methenyltetrahydrofolate cyclohydrolase: folD (LMS44_11095).
(3) 5,10-Methenyltetrahydrofolate <=> 10-Formyltetrahydrofolate. 5,10-Methenyltetrahydrofolate + H2O <=> 10-Formyltetrahydrofolate + H+ (R01655, EC 3.5.4.9). Catalysed by methylenetetrahydrofolate dehydrogenase (NADP+) / methenyltetrahydrofolate cyclohydrolase: folD.
(4) 10-Formyltetrahydrofolate => Tetrahydrofolate. Reaction R00943. No gene is listed for this step.

[Further reactions]
  Coproporphyrin III => Fe-coproporphyrin III. Fe-coproporphyrin III + 2 H+ <=> Coproporphyrin III + Fe2+ (R11329, EC 4.99.1.9). Catalysed by protoporphyrin/coproporphyrin ferrochelatase: hemH.
  3-Aminopropanal => beta-Alanine. 3-Aminopropanal + NAD+ + H2O <=> beta-Alanine + NADH + H+ (R00904, EC 1.2.1.3). Catalysed by aldehyde dehydrogenase (NAD+): LMS44_20275, LMS44_23515.
  8-Amino-7-(carboxyamino)nonanoate => Dethiobiotin. 8-Amino-7-(carboxyamino)nonanoate + ATP <=> Dethiobiotin + ADP + Orthophosphate (R12934, EC 6.3.3.3). Catalysed by dethiobiotin synthetase: bioD.
  Siroheme => 12,18-Didecarboxysiroheme. Siroheme <=> 12,18-Didecarboxysiroheme + 2 CO2 (R12000, EC 4.1.1.111). Catalysed by siroheme decarboxylase: LMS44_10815, LMS44_10820, LMS44_10825, LMS44_10830.
  Chorismate => 4-Amino-4-deoxychorismate. Chorismate + L-Glutamine <=> 4-Amino-4-deoxychorismate + L-Glutamate (R01716, EC 2.6.1.85). Catalysed by para-aminobenzoate synthetase component I: pabB (LMS44_14460).
  4-Amino-4-deoxychorismate => 4-Aminobenzoate. 4-Amino-4-deoxychorismate <=> 4-Aminobenzoate + Pyruvate (R05553, EC 4.1.3.38). Catalysed by 4-amino-4-deoxychorismate lyase: pabC (LMS44_08985).
  Phylloquinone => Phylloquinol. Phylloquinone + NADH + H+ <=> Phylloquinol + NAD+ (R03816, EC 1.6.5.2). Catalysed by NAD(P)H dehydrogenase (quinone): LMS44_15510, LMS44_16010; NAD(P)H dehydrogenase (quinone): wrbA (LMS44_10575), wrbA (LMS44_11460), wrbA (LMS44_15160).
  Heme => Heme O. Heme + H2O + trans,trans-Farnesyl diphosphate <=> Heme O + Diphosphate (R07411, EC 2.5.1.141). Catalysed by heme o synthase: cyoE (LMS44_05540), cyoE (LMS44_12140).
  Heme O => Heme A. Heme O + H2O + 2 Acceptor <=> Heme A + 2 Reduced acceptor (R07412, EC 1.17.99.9). Catalysed by heme a synthase: LMS44_12145.
  GTP => 7,8-Dihydroneopterin 3'-triphosphate. GTP + H2O <=> 7,8-Dihydroneopterin 3'-triphosphate + Formate (R00424, EC 3.5.4.16). Catalysed by GTP cyclohydrolase IA: folE (LMS44_10085); GTP cyclohydrolase IB: LMS44_20880.
  4-Methyl-5-(2-phosphooxyethyl)thiazole + 4-Amino-5-hydroxymethyl-2-methylpyrimidine diphosphate => Thiamin monophosphate. 4-Amino-5-hydroxymethyl-2-methylpyrimidine diphosphate + 4-Methyl-5-(2-phosphooxyethyl)thiazole <=> Diphosphate + Thiamin monophosphate (R03223, EC 2.5.1.3). Catalysed by thiamine-phosphate pyrophosphorylase: thiE.
  Menaquinone => Menaquinol. Menaquinone + H+ + NADH <=> Menaquinol + NAD+ (R02964, EC 1.6.5.2). Catalysed by NAD(P)H dehydrogenase (quinone): LMS44_15510, LMS44_16010; NAD(P)H dehydrogenase (quinone): wrbA.
  NAD+ => NADP+. ATP + NAD+ <=> ADP + NADP+ (R00104, EC 2.7.1.23). Catalysed by NAD+ kinase: LMS44_13860.
  Dihydrofolate <=> Folate. Dihydrofolate + NAD+ <=> Folate + NADH + H+ (R02235, EC 1.5.1.3). Catalysed by dihydrofolate reductase: LMS44_07440.
  Folate => Tetrahydrofolate. Tetrahydrofolate + 2 NAD+ <=> Folate + 2 NADH + 2 H+ (R00937, EC 1.5.1.3). Catalysed by dihydrofolate reductase: LMS44_07440.
  Tetrahydrofolate <=> THF-L-glutamate. ATP + Tetrahydrofolate + L-Glutamate <=> ADP + Orthophosphate + THF-L-glutamate (R00942, EC 6.3.2.17). Catalysed by dihydrofolate synthase / folylpolyglutamate synthase: folC.
  Folate => Tetrahydrofolate. Tetrahydrofolate + 2 NADP+ <=> Folate + 2 NADPH + 2 H+ (R00940, EC 1.5.1.3). Catalysed by dihydrofolate reductase: LMS44_07440.
  Dihydrofolate <=> Folate. Dihydrofolate + NADP+ <=> Folate + NADPH + H+ (R02236, EC 1.5.1.3). Catalysed by dihydrofolate reductase: LMS44_07440.
  UDP-glucuronate <=> UDP-D-galacturonate (R01385, EC 5.1.3.6). Catalysed by UDP-glucuronate 4-epimerase: LMS44_09950.
  Thiamine => 5-(2-Hydroxyethyl)-4-methylthiazole + 4-Amino-5-hydroxymethyl-2-methylpyrimidine. Thiamine + H2O <=> 4-Amino-5-hydroxymethyl-2-methylpyrimidine + 5-(2-Hydroxyethyl)-4-methylthiazole + H+ (R02133, EC 3.5.99.2). Catalysed by thiaminase (transcriptional activator TenA): tenA (LMS44_05590).
  4-Amino-5-hydroxymethyl-2-methylpyrimidine => 4-Amino-2-methyl-5-(phosphooxymethyl)pyrimidine. ATP + 4-Amino-5-hydroxymethyl-2-methylpyrimidine <=> ADP + 4-Amino-2-methyl-5-(phosphooxymethyl)pyrimidine (R03471, EC 2.7.1.49). Catalysed by hydroxymethylpyrimidine/phosphomethylpyrimidine kinase: thiD, LMS44_23850.
  5-(2-Hydroxyethyl)-4-methylthiazole => 4-Methyl-5-(2-phosphooxyethyl)thiazole. ATP + 5-(2-Hydroxyethyl)-4-methylthiazole <=> ADP + 4-Methyl-5-(2-phosphooxyethyl)thiazole (R04448, EC 2.7.1.50). Catalysed by hydroxyethylthiazole kinase: thiM (LMS44_01115).
  Enzyme N6-(dihydrolipoyl)lysine <=> Enzyme N6-(lipoyl)lysine. Enzyme N6-(dihydrolipoyl)lysine + NAD+ <=> Enzyme N6-(lipoyl)lysine + NADH + H+ (R07618, EC 1.8.1.4). Catalysed by dihydrolipoyl dehydrogenase: lpdA (LMS44_06390).
  L-Methionine => S-Adenosyl-L-methionine. Orthophosphate + Diphosphate + S-Adenosyl-L-methionine <=> ATP + L-Methionine + H2O (R00177, EC 2.5.1.6). Catalysed by S-adenosylmethionine synthetase: metK (LMS44_00295).
  Nicotinate => Nicotinate D-ribonucleotide. Nicotinate D-ribonucleotide + Diphosphate + ADP + Orthophosphate <=> Nicotinate + 5-Phospho-alpha-D-ribose 1-diphosphate + ATP + H2O + H+ (R01724, EC 6.3.4.21). Catalysed by nicotinate phosphoribosyltransferase: pncB (LMS44_15245).
  Cob(I)alamin => Cobamide coenzyme. ATP + Cob(I)alamin <=> Triphosphate + Cobamide coenzyme (R01492, EC 2.5.1.17). Catalysed by cob(I)alamin adenosyltransferase: cobO.
  3-(4-Hydroxyphenyl)pyruvate => Homogentisate. 3-(4-Hydroxyphenyl)pyruvate + Oxygen <=> Homogentisate + CO2 (R02521, EC 1.13.11.27). Catalysed by 4-hydroxyphenylpyruvate dioxygenase: hppD (LMS44_21300).
  5,6,7,8-Tetrahydromethanopterin => Tetrahydrosarcinapterin. ATP + 5,6,7,8-Tetrahydromethanopterin + L-Glutamate <=> ADP + Orthophosphate + Tetrahydrosarcinapterin (R09594, EC 6.3.2.33). Catalysed by tetrahydromethanopterin:alpha-L-glutamate ligase: LMS44_07885.
  L-Cysteine => [Enzyme]-S-sulfanylcysteine. [Enzyme]-cysteine + L-Cysteine <=> [Enzyme]-S-sulfanylcysteine + L-Alanine (R07460, EC 2.8.1.7). Catalysed by cysteine desulfurase: LMS44_03080.
  Reduced FMN => Dimethylbenzimidazole. Reduced FMN + Oxygen <=> Dimethylbenzimidazole + D-Erythrose 4-phosphate + H2O (R09083, EC 1.13.11.79). Catalysed by 5,6-dimethylbenzimidazole synthase: bluB (LMS44_16005).
  7,8-Dihydrobiopterin => Tetrahydrobiopterin. Tetrahydrobiopterin + NADP+ <=> 7,8-Dihydrobiopterin + NADPH + H+ (R11765, EC 1.5.1.3). Catalysed by dihydrofolate reductase: LMS44_07440.
  THF-polyglutamate <=> THF-polyglutamate. ATP + THF-polyglutamate(n) + L-Glutamate <=> ADP + Orthophosphate + THF-polyglutamate(n+1) (R04241, EC 6.3.2.17). Catalysed by dihydrofolate synthase / folylpolyglutamate synthase: folC.

This pathway is Biosynthesis of cofactors - Halomonas profundus.
KEGG pathway hpro01240

[Modules complete in this genome]
  Riboflavin biosynthesis, plants and bacteria, GTP => riboflavin/FMN/FAD (M00125)
  Adenine ribonucleotide biosynthesis, IMP => ADP,ATP (M00049)
  Pyrimidine ribonucleotide biosynthesis, UMP => UDP/UTP,CDP/CTP (M00052)
  NAD biosynthesis, aspartate => quinolinate => NAD (M00115)
  Menaquinone biosynthesis, chorismate (+ polyprenyl-PP) => menaquinol (M00116)
  Ubiquinone biosynthesis, prokaryotes, chorismate (+ polyprenyl-PP) => ubiquinol (M00117)
  Glutathione biosynthesis, glutamate => glutathione (M00118)
  Pantothenate biosynthesis, valine/L-aspartate => pantothenate (M00119)
  Coenzyme A biosynthesis, pantothenate => CoA (M00120)
  Heme biosynthesis, plants and bacteria, glutamate => heme (M00121)
  Cobalamin biosynthesis, cobyrinate a,c-diamide => cobalamin (M00122)
  Biotin biosynthesis, pimeloyl-ACP/CoA => biotin (M00123)
  Pyridoxal phosphate biosynthesis, erythrose-4P => pyridoxal-P (M00124)
  Siroheme biosynthesis, glutamyl-tRNA => siroheme (M00846)
  Lipoic acid biosynthesis, plants and bacteria, octanoyl-ACP => dihydrolipoyl-E2/H (M00881)
  Molybdenum cofactor biosynthesis, GTP => molybdenum cofactor (M00880)
